KBase model GCF_000577895.1: beta-Alanine metabolism
Organism: Clostridium bornimense
3 reactions and 3 genes.
The model file names no subsystems; reactions are grouped by the subsystem or pathway that their identifiers have in BiGG, VMH, KEGG or MetaCyc, so a group may be only a fragment of its pathway.

1. L-aspartate 1-carboxy-lyase (beta-alanine-forming) (rxn00346_c0), EC 4.1.1.11, 4.1.1.15
   L-Aspartate + H+ → CO2 + beta-Alanine  (cytosol)
   Genes: CM240_RS12520

2. 3-aminopropanal:NAD+ oxidoreductase (rxn00653_c0), EC 1.2.1.-, 1.2.1.19, 1.2.1.3
   NADH + 2 H+ + beta-Alanine ⇌ H2O + NAD + 3-Aminopropanal  (cytosol)
   Genes: CM240_RS01610

3. (R)-Pantoate:beta-alanine ligase (AMP-forming) (rxn01791_c0), EC 6.3.2.1
   ATP + beta-Alanine + Pantoate → PPi + AMP + 2 H+ + PAN  (cytosol)
   Genes: CM240_RS12525

Genes: CM240_RS12520, CM240_RS01610, CM240_RS12525